1121333.3 (emmamglass/ProbioticsAndWomensHealth): Ubiquinone and other terpenoid-quinone biosynthesis
Organism: Thomasclavelia saccharogumia DSM 17460
15 reactions and 13 genes.
The model file names no subsystems; reactions are grouped by the subsystem or pathway that their identifiers have in BiGG, VMH, KEGG or MetaCyc, so a group may be only a fragment of its pathway.
Identifiers like bhan:CGC63_11090 are KEGG genes, often of other species, which seem to stand in for this genome's matching genes.

- S-Adenosyl-L-methionine + 2-Octaprenyl-3-methyl-5-hydroxy-6-methoxy-1,4-benzoquinone <-> S-Adenosyl-homocysteine + Ubiquinone-8 + 3 H+ in the cytosol. R05614 (EC 2.1.1.64), encoded by bhan:CGC63_11090.
- 2-Octaprenyl-6-hydroxyphenol + S-Adenosyl-L-methionine <-> 2-Octaprenyl-6-methoxyphenol + S-Adenosyl-homocysteine + H+ in the cytosol. S-Adenosyl-L-Methionine:3-(All-Trans-Octaprenyl)Benzene-1,2-Diol 2-O-Methyltransferase (EC 2.1.1.222), encoded by bhan:CGC63_11090.
- 3-Polyprenylcatechol + S-Adenosyl-L-methionine <-> 2-Polyprenyl-6-methoxyphenol + S-Adenosyl-homocysteine + H+ in the cytosol. S-Adenosyl-L-Methionine:3-Polyprenylcatechol 1-O-Methyltransferase; (EC 2.1.1.-, 2.1.1.222), encoded by bhan:CGC63_11090.
- 2-Polyprenyl-3-methyl-5-hydroxy-6-methoxy-1,4-benzoquinone + S-Adenosyl-L-methionine <-> Q + S-Adenosyl-homocysteine in the cytosol. R08781 (EC 2.1.1.114, 2.1.1.64), encoded by bhan:CGC63_11090.
- 2-Polyprenyl-6-methoxy-1,4-benzoquinone + S-Adenosyl-L-methionine <-> 2-Polyprenyl-3-methyl-6-methoxy-1,4-benzoquinone + S-Adenosyl-homocysteine + H+ in the cytosol. R08774 (EC 2.1.1.201), encoded by mfi:DSM1535_1297 or sze:AW14_08160.
- 2dmmq7 + S-Adenosyl-L-methionine <-> mql7 + S-Adenosyl-homocysteine + H+ in the cytosol. S-Adenosyl-L-Methione:Demethylmenaquinone Methyltransferase (EC 2.1.1.163), encoded by mfi:DSM1535_1297 or sze:AW14_08160.
- Demethylmenaquinol + S-Adenosyl-L-methionine <-> Menaquinol + S-Adenosyl-homocysteine + H+ in the cytosol. S-adenosyl-L-methione:demethylmenaquinol methyltransferase (EC 2.1.1.163), encoded by mfi:DSM1535_1297 or sze:AW14_08160.
- NADH + H+ + mql7 <-> NAD + Menaquinol in the cytosol. Nadh:Menaquinone Oxidoreductase (EC 1.6.5.2), encoded by dat:HRM2_16600 or lft:FG051_00725 or erm:EYR00_13530.
- Isochorismate + 2-Oxoglutarate + H+ -> 2-Succinyl-5-enolpyruvyl-6-hydroxy-3-cyclohexene-1-carboxylate + CO2 in the cytosol. Sephchc Synthase (EC 2.2.1.9), encoded by tpi:TREPR_2540.
- 2-Octaprenyl-6-methoxy-1,4-benzoquinone + S-Adenosyl-L-methionine -> 2-Octaprenyl-3-methyl-6-methoxy-1,4-benzoquinone + S-Adenosyl-homocysteine + H+ in the cytosol. rxn03397_c (EC 2.1.1.201), encoded by mfi:DSM1535_1297 or sze:AW14_08160.
- Demethylphylloquinone + S-Adenosyl-L-methionine -> Vitamin K1 + S-Adenosyl-homocysteine + H+ in the cytosol. rxn04674 (EC 2.1.1.163), encoded by mfi:DSM1535_1297 or sze:AW14_08160.
- L-Tyrosine + 2-Oxoglutarate <-> p-hydroxyphenylpyruvate + L-Glutamate in the cytosol. Tyrosine Transaminase (EC 2.6.1.1, 2.6.1.5, 2.6.1.57), encoded by mdv:C5Q96_00430 or erm:EYR00_04535 or cma:Cmaq_0127 or acf:AciM339_0461.
- 4-Hydroxybenzoyl-CoA + H2O -> 4-Hydroxybenzoate + CoA + H+ in the cytosol. 4-Hydroxybenzoyl-CoA hydrolase (EC 3.1.2.23), encoded by emo:DM558_14475.
- 2,3-Dimethyl-5-phytylquinol -> gamma-Tocopherol in the cytosol. R07502 (EC 5.5.1.24), encoded by taf:THA_709.
- 2-Methyl-6-phytylquinol -> delta-Tocopherol in the cytosol. R07503, encoded by taf:THA_709.

Genes: bhan:CGC63_11090, tpi:TREPR_2540, mfi:DSM1535_1297, sze:AW14_08160, mdv:C5Q96_00430, erm:EYR00_04535, cma:Cmaq_0127, acf:AciM339_0461, dat:HRM2_16600, lft:FG051_00725, erm:EYR00_13530, emo:DM558_14475, taf:THA_709